BiGGr 562_19635: Arginine and proline metabolism
Organism: Escherichia coli (genome 562.19635)
38 reactions and 39 genes.
The model file names no subsystems; reactions are grouped by the subsystem or pathway that their identifiers have in BiGG, VMH, KEGG or MetaCyc, so a group may be only a fragment of its pathway.

reaction | equation | compartment | EC | gene rule | PMID
acetylornithine deacetylase | N(2)-acetyl-L-ornithine + water → acetate + L-ornithinium(1+) | cytosol | 3.5.1.14, 3.5.1.16 | OHNHADJM_04104 | -
ornithine carbamoyltransferase | carbamoyl phosphate(2-) + L-ornithinium(1+) ⇌ L-citrulline + hydron + hydrogenphosphate | cytosol | - | OHNHADJM_04391 or OHNHADJM_04391 or OHNHADJM_04387 | -
argininosuccinate synthase | L-aspartate(1-) + ATP(4-) + L-citrulline → adenosine 5'-monophosphate(2-) + (N(omega)-L-arginino)succinate(1-) + hydron + diphosphate(3-) | cytosol | 6.3.4.5 | OHNHADJM_03286 | -
argininosuccinate lyase | (N(omega)-L-arginino)succinate(1-) ⇌ L-argininium(1+) + fumarate(2-) | cytosol | 4.3.2.1 | OHNHADJM_04107 | -
arginine decarboxylase | L-argininium(1+) + hydron → agmatinium(2+) + carbon dioxide | cytosol | 4.1.1.19 | OHNHADJM_04251 | -
agmatinase | agmatinium(2+) + water → 1,4-butanediammonium + carbamimidic acid | cytosol | 3.5.3.11 | OHNHADJM_02959 | -
Putrescine Transaminase | 2-oxoglutarate(2-) + 1,4-butanediammonium → 4-ammoniobutanal + L-glutamate(1-) | cytosol | 2.6.1.29, 2.6.1.82 | OHNHADJM_03194 | -
Aminobutyraldehyde dehydrogenase | 4-ammoniobutanal + water + NAD(1-) → gamma-aminobutyric acid + 2 hydron + NADH(2-) | cytosol | 1.2.1.-, 1.2.1.19, 1.2.1.3 | OHNHADJM_01475 | -
4-aminobutyrate transaminase | gamma-aminobutyric acid + 2-oxoglutarate(2-) → L-glutamate(1-) + 4-oxobutanoate | cytosol | 2.6.1.19 | OHNHADJM_02664 | -
acetylornithine transaminase | N(2)-acetyl-L-ornithine + 2-oxoglutarate(2-) ⇌ 2-acetamido-5-oxopentanoate + L-glutamate(1-) | cytosol | 2.6.1.11 | OHNHADJM_01726 or OHNHADJM_03473 or OHNHADJM_02664 | -
N-acetyl-g-glutamyl-phosphate reductase | 2-acetamido-5-oxopentanoate + NADP(3-) + hydrogenphosphate ⇌ N-acetyl-L-gamma-glutamyl phosphate(3-) + hydron + NADPH(4-) | cytosol | 1.2.1.38 | OHNHADJM_04105 | -
glutamate-5-semialdehyde dehydrogenase | L-gamma-glutamyl phosphate(2-) + hydron + NADPH(4-) → L-glutamic 5-semialdehyde zwitterion + NADP(3-) + hydrogenphosphate | cytosol | 1.2.1.41 | OHNHADJM_00320 | -
L-glutamate 5-semialdehyde dehydratase (spontaneous) | L-glutamic 5-semialdehyde zwitterion → (S)-1-pyrroline-5-carboxylate + water + hydron | cytosol | - | none (spontaneous) | -
adenosylmethionine decarboxylase | (S)-S-adenosyl-L-methionine + hydron → S-adenosylmethioninaminium + carbon dioxide | cytosol | 4.1.1.50 | OHNHADJM_00119 | -
spermidine synthase | S-adenosylmethioninaminium + 1,4-butanediammonium → 5'-S-methyl-5'-thioadenosine + hydron + spermidine(3+) | cytosol | 2.5.1.16 | OHNHADJM_00120 | -
methylthioadenosine nucleosidase | 5'-S-methyl-5'-thioadenosine + water → S-methyl-5-thio-D-ribofuranose + adenine | cytosol | 3.2.2.16, 3.2.2.9 | OHNHADJM_00159 | -
pyrroline-5-carboxylate reductase | (S)-1-pyrroline-5-carboxylate + 2 hydron + NADPH(4-) → NADP(3-) + L-proline | cytosol | 1.5.1.2 | OHNHADJM_00412 | -
succinate-semialdehyde dehydrogenase (NADP) | water + NADP(3-) + 4-oxobutanoate → 2 hydron + NADPH(4-) + succinate(2-) | cytosol | 1.2.1.16, 1.2.1.79 | OHNHADJM_01535 or OHNHADJM_02663 | -
Succinylarginine dihydrolase | 2 water + 2 hydron + N(2)-(3-carboxylatopropionyl)-L-arginine(1-) → carbon dioxide + 2 ammonium + N(2)-succinyl-L-ornithinate(1-) | cytosol | 3.5.3.23 | OHNHADJM_01723 | -
Succinylornithine transaminase | 2-oxoglutarate(2-) + N(2)-succinyl-L-ornithinate(1-) → L-glutamate(1-) + N-succinyl-L-glutamic 5-semialdehyde(2-) | cytosol | 2.6.1.81 | OHNHADJM_01726 | -
glutamate 5-kinase | ATP(4-) + L-glutamate(1-) → ADP(3-) + L-gamma-glutamyl phosphate(2-) | cytosol | 2.7.2.11 | OHNHADJM_00319 | -
N-acetylglutamate synthase | acetyl-CoA(4-) + L-glutamate(1-) → N-acetyl-L-glutamate(2-) + coenzyme A(4-) + hydron | cytosol | 2.3.1.1 | OHNHADJM_02856 | -
acetylglutamate kinase | N-acetyl-L-glutamate(2-) + ATP(4-) → N-acetyl-L-gamma-glutamyl phosphate(3-) + ADP(3-) | cytosol | 2.7.2.8 | OHNHADJM_04106 | -
Ornithine Decarboxylase | hydron + L-ornithinium(1+) → carbon dioxide + 1,4-butanediammonium | cytosol | 4.1.1.17 | OHNHADJM_02986 or OHNHADJM_00691 | -
Succinylglutamic semialdehyde dehydrogenase | water + NAD(1-) + N-succinyl-L-glutamic 5-semialdehyde(2-) → 2 hydron + NADH(2-) + N-(3-carboxylatopropanoyl)-L-glutamate(3-) | cytosol | 1.2.1.71 | OHNHADJM_01724 | -
Succinylglutamate desuccinylase | water + N-(3-carboxylatopropanoyl)-L-glutamate(3-) → L-glutamate(1-) + succinate(2-) | cytosol | 3.5.1.96 | OHNHADJM_01722 | -
Proline dehydrogenase (q8) | L-proline + ubiquinone-8 → (S)-1-pyrroline-5-carboxylate + hydron + ubiquinol-8 | cytosol | - | OHNHADJM_00986 | -
1-pyrroline-5-carboxylate dehydrogenase | (S)-1-pyrroline-5-carboxylate + 2 water + NAD(1-) → L-glutamate(1-) + hydron + NADH(2-) | cytosol | 1.2.1.88, 1.5.1.12 | OHNHADJM_00986 | -
Glutathionylspermidine synthetase | ATP(4-) + glutathionate(1-) + spermidine(3+) → ADP(3-) + glutathionylspermidinium(2+) + hydron + hydrogenphosphate | cytosol | 6.3.1.8, 6.3.1.9 | OHNHADJM_03094 | -
Glutathionylspermidine amidase | glutathionylspermidinium(2+) + water → glutathionate(1-) + spermidine(3+) | cytosol | 3.5.1.-, 3.5.1.78 | OHNHADJM_03094 | -
Spermidine acetyltransferase | acetyl-CoA(4-) + spermidine(3+) → N(1)-acetylspermidinium(2+) + coenzyme A(4-) + hydron | cytosol | 2.3.1.57 | OHNHADJM_01563 | -
Spermidine acetyltransferase (N8) | acetyl-CoA(4-) + spermidine(3+) → coenzyme A(4-) + hydron + N(8)-acetylspermidinium(2+) | cytosol | 2.3.1.57, 2.6.1.29 | OHNHADJM_01563 | -
aminopropylcadaverine synthase | cadaverine(2+) + S-adenosylmethioninaminium → 5'-S-methyl-5'-thioadenosine + hydron + aminopropylcadaverine(3+) | cytosol | 2.5.1, 2.5.1.16 | OHNHADJM_00120 | -
succinate-semialdehyde dehydrogenase (NAD) | water + NAD(1-) + 4-oxobutanoate → 2 hydron + NADH(2-) + succinate(2-) | cytosol | 1.2.1.16, 1.2.1.24 | OHNHADJM_01535 | -
Arginine succinyltransferase | L-argininium(1+) + succinyl-CoA(5-) → coenzyme A(4-) + hydron + N(2)-(3-carboxylatopropionyl)-L-arginine(1-) | cytosol | 2.3.1.109 | OHNHADJM_01725 | -
carbamoyl-phosphate synthase (glutamine-hydrolysing) | 2 ATP(4-) + L-glutamine + water + hydrogencarbonate → 2 ADP(3-) + carbamoyl phosphate(2-) + L-glutamate(1-) + 2 hydron + hydrogenphosphate | cytosol | 6.3.5.5 | OHNHADJM_00029 and OHNHADJM_00030 | -
arginine decarboxylase | L-argininium(1+) + hydron → agmatinium(2+) + carbon dioxide | periplasm | 4.1.1.19 | OHNHADJM_02961 | -
aminopeptidase (pro-gly) | water + L-prolinylglycine zwitterion → glycine + L-proline | cytosol | - | OHNHADJM_02565 or OHNHADJM_00918 or OHNHADJM_04397 or OHNHADJM_00314 | -

Genes: OHNHADJM_00320, OHNHADJM_03194, OHNHADJM_02664, OHNHADJM_01535, OHNHADJM_00119, OHNHADJM_02959, OHNHADJM_04251, OHNHADJM_03286, OHNHADJM_04105, OHNHADJM_00120, OHNHADJM_04104, OHNHADJM_01725, OHNHADJM_01722, OHNHADJM_03094, OHNHADJM_00986, OHNHADJM_01563, OHNHADJM_00412, OHNHADJM_04391, OHNHADJM_04387, OHNHADJM_01726, OHNHADJM_01724, OHNHADJM_03473, OHNHADJM_04107, OHNHADJM_00029, OHNHADJM_00030, OHNHADJM_00319, OHNHADJM_02663, OHNHADJM_02961, OHNHADJM_04106, OHNHADJM_01723, OHNHADJM_01475, OHNHADJM_00159, OHNHADJM_02856, OHNHADJM_02986, OHNHADJM_00691, OHNHADJM_02565, OHNHADJM_00918, OHNHADJM_04397, OHNHADJM_00314